Transport in Isoptericola variabilis 225
Subsystem of EMBL GEMs Isoptericola variabilis 225, a genome-scale metabolic model of Isoptericola variabilis 225. It holds 75 reactions and 72 genes.
The model file names no subsystems; reactions are grouped by the subsystem or pathway that their identifiers have in BiGG, VMH, KEGG or MetaCyc, so a group may be only a fragment of its pathway.

reaction | equation | compartment | EC | gene rule | PMID
2PGLYCt6: 2 Phosphoglycolate transport inout via proton symport | H+ [extracellular space] + 2-Phosphoglycolate [extracellular space] ⇌ 2-Phosphoglycolate [cytosol] + H+ [cytosol] | several | - | - | -
3AMPt6: 3  AMP transport inout via proton symport | 3'-AMP [extracellular space] + H+ [extracellular space] ⇌ H+ [cytosol] + 3'-AMP [cytosol] | several | - | - | -
3CMPt6: 3  CMP transport in via proton symport | 3'-cmp [extracellular space] + H+ [extracellular space] ⇌ H+ [cytosol] + 3'-cmp [cytosol] | several | - | - | -
3GMPt6: Guanosine 3  phsophate transport inout via proton symport | 3'-GMP [extracellular space] + H+ [extracellular space] ⇌ H+ [cytosol] + 3'-GMP [cytosol] | several | - | - | -
3UMPt6: 3  UMP transport in via proton symport | 3'-UMP [extracellular space] + H+ [extracellular space] ⇌ H+ [cytosol] + 3'-UMP [cytosol] | several | - | - | -
ABTt_1: L arabinitol transport via passive diffusion | L Arabinitol [extracellular space] ⇌ L Arabinitol [cytosol] | several | - | - | -
ACYSBMNt | Acetyl-cystine-bimane [cytosol] ⇌ Acetyl-cystine-bimane [extracellular space] | several | - | - | -
ADNt2: Adenosine transport in via proton symport | Adenosine [extracellular space] + H+ [extracellular space] → Adenosine [cytosol] + H+ [cytosol] | several | - | WP_013838543.1 | -
ARBt2r: L-arabinose transport via proton symport | L-Arabinose [extracellular space] + H+ [extracellular space] ⇌ L-Arabinose [cytosol] + H+ [cytosol] | several | - | WP_013838856.1 | -
ASNt2r: L asparagine reversible transport via proton symport | L-Asparagine [extracellular space] + H+ [extracellular space] ⇌ L-Asparagine [cytosol] + H+ [cytosol] | several | - | - | -
BALAt2r: Beta Alanine transport in via proton symport | Beta-Alanine [extracellular space] + H+ [extracellular space] → Beta-Alanine [cytosol] + H+ [cytosol] | several | - | WP_013837418.1 | -
BMNt | Bimane [cytosol] ⇌ Bimane [extracellular space] | several | - | - | -
CLt3r_2: Chloride transport via proton antiport (2:1) (periplasm) | H+ [cytosol] + 2 Chloride [extracellular space] ⇌ 2 Chloride [cytosol] + H+ [extracellular space] | several | - | - | -
COBALTt5: Cobalt (Co+2) transport via diffusion (extracellular to cytoplasm) | Co2+ [cytosol] ⇌ Co2+ [extracellular space] | several | - | WP_013838278.1 | -
CSNt2: Cytosine transport in via proton symport | Cytosine [extracellular space] + H+ [extracellular space] → Cytosine [cytosol] + H+ [cytosol] | several | - | WP_013838543.1 | -
DALAt2r: D-alanine transport via proton symport | D-Alanine [extracellular space] + H+ [extracellular space] ⇌ D-Alanine [cytosol] + H+ [cytosol] | several | - | WP_013838027.1 or WP_041294840.1 | -
DDCAt2pp: Dodecanoate transport via proton symport | Dodecanoate (n-C12:0) [periplasm] + H+ [periplasm] → Dodecanoate (n-C12:0) [cytosol] + H+ [cytosol] | several | - | - | -
DSERt2: D-serine transport via proton symport | H+ [extracellular space] + D-Serine [extracellular space] ⇌ H+ [cytosol] + D-Serine [cytosol] | several | - | WP_013838027.1 | -
FE2abc: Iron (II) transport via ABC system | ATP [cytosol] + H2O [cytosol] + Fe2+ [extracellular space] → ADP [cytosol] + Fe2+ [cytosol] + H+ [cytosol] + Phosphate [cytosol] | several | - | WP_013839187.1 | -
FE3t: Ferric iron uptake, plasma membrane | Fe3+ [extracellular space] → Fe3+ [cytosol] | several | - | WP_013838880.1 | -
FOLt: Folate transport via proton simport | H+ [extracellular space] + Folate [extracellular space] ⇌ H+ [cytosol] + Folate [cytosol] | several | - | - | -
FRUpts: D-fructose transport via PEP:Pyr PTS | Phosphoenolpyruvate [cytosol] + D-Fructose [extracellular space] → D-Fructose 1-phosphate [cytosol] + Pyruvate [cytosol] | several | - | - | -
FRUt3: D-fructose transport in via proton symport (periplasm) | D-Fructose [periplasm] + H+ [periplasm] → D-Fructose [cytosol] + H+ [cytosol] | several | - | WP_013839019.1 | -
GALabc: D-galactose transport via ABC system | ATP [cytosol] + H2O [cytosol] + D-Galactose [extracellular space] → ADP [cytosol] + D-Galactose [cytosol] + H+ [cytosol] + Phosphate [cytosol] | several | 3.6.3.17 | WP_013837608.1 and WP_013837610.1 and WP_013839073.1 | -
GALt2: D galactose transport in via proton symport | D-Galactose [extracellular space] + H+ [extracellular space] → D-Galactose [cytosol] + H+ [cytosol] | several | - | WP_013840072.1 | -
GALURt2r: D-galacturonate transport via proton symport, reversible | D-Galacturonate [extracellular space] + H+ [extracellular space] ⇌ D-Galacturonate [cytosol] + H+ [cytosol] | several | - | WP_081474913.1 | -
GLCabc: D-glucose transport via ABC system | ATP [cytosol] + H2O [cytosol] + D-Glucose [extracellular space] → ADP [cytosol] + D-Glucose [cytosol] + H+ [cytosol] + Phosphate [cytosol] | several | 3.6.3.17 | WP_013837608.1 and WP_013837610.1 and WP_013839073.1 | -
GLCNt2ir: D gluconate transport via proton symport | H+ [extracellular space] + D Gluconate [extracellular space] → H+ [cytosol] + D Gluconate [cytosol] | several | - | WP_013837905.1 | -
GLCNt2r: D-gluconate transport via proton symport, reversible | D-Gluconate [extracellular space] + H+ [extracellular space] ⇌ D-Gluconate [cytosol] + H+ [cytosol] | several | - | WP_013837905.1 | -
GLCURt2r: D-glucuronate transport via proton symport, reversible | D-Glucuronate [extracellular space] + H+ [extracellular space] ⇌ D-Glucuronate [cytosol] + H+ [cytosol] | several | - | WP_081474913.1 | -
GLNabc: L-glutamine transport via ABC system | ATP [cytosol] + H2O [cytosol] + L-Glutamine [extracellular space] → ADP [cytosol] + L-Glutamine [cytosol] + H+ [cytosol] + Phosphate [cytosol] | several | 3.6.3.21 | (WP_013837390.1 and WP_013837391.1 and WP_013837392.1) or (WP_013838020.1 and WP_013838409.1 and WP_041294979.1) | -
GLUabc: L-glutamate transport via ABC system | ATP [cytosol] + H2O [cytosol] + L-Glutamate [extracellular space] → ADP [cytosol] + L-Glutamate [cytosol] + H+ [cytosol] + Phosphate [cytosol] | several | 3.6.3.21 | WP_013838021.1 and WP_013838412.1 | -
GLUCAN2abc: Glucan transport via ATP transporter | ATP [cytosol] + H2O [cytosol] + Beta-1,3/1,4-glucan (Barley, n=6, Glc beta1->3,4 Glc) [extracellular space] → ADP [cytosol] + H+ [cytosol] + Phosphate [cytosol] + Beta-1,3/1,4-glucan (Barley, n=6, Glc beta1->3,4 Glc) [cytosol] | several | - | - | -
GLUCANabc: Glucan transport via ATP transporter | ATP [cytosol] + H2O [cytosol] + Beta-1,3/1,4-glucan (Barley, n=4, Glc beta1->3,4 Glc) [extracellular space] → ADP [cytosol] + H+ [cytosol] + Phosphate [cytosol] + Beta-1,3/1,4-glucan (Barley, n=4, Glc beta1->3,4 Glc) [cytosol] | several | - | - | -
GLYBabc: Glycine betaine transport via ABC system | ATP [cytosol] + H2O [cytosol] + Glycine betaine [extracellular space] → ADP [cytosol] + Glycine betaine [cytosol] + H+ [cytosol] + Phosphate [cytosol] | several | - | WP_013839477.1 and WP_013839478.1 and WP_013839479.1 | -
GLYBt2r: Glycine betaine transport via proton symport, reversible | Glycine betaine [extracellular space] + H+ [extracellular space] ⇌ Glycine betaine [cytosol] + H+ [cytosol] | several | - | WP_013838107.1 or WP_013839190.1 | -
GLYC3Pabc: Sn-Glycerol 3-phosphate transport via ABC system | ATP [cytosol] + H2O [cytosol] + Glycerol 3-phosphate [extracellular space] → ADP [cytosol] + Glycerol 3-phosphate [cytosol] + H+ [cytosol] + Phosphate [cytosol] | several | 3.6.3.20 | WP_013837448.1 and WP_013837449.1 and WP_013837450.1 and WP_013839714.1 | -
GLYCt1: Glycerol transport via uniport (facilitated diffusion) | Glycerol [extracellular space] → Glycerol [cytosol] | several | - | WP_013837724.1 | -
HDCAt2pp: Hexadecanoate transport via proton symport | H+ [periplasm] + Hexadecanoate (n-C16:0) [periplasm] → H+ [cytosol] + Hexadecanoate (n-C16:0) [cytosol] | several | - | WP_013837243.1 | -
INSt2: Inosine transport in via proton symport | H+ [extracellular space] + Inosine [extracellular space] → H+ [cytosol] + Inosine [cytosol] | several | - | WP_013838543.1 | -
INSTt2: Inositol transport in via proton symport | H+ [extracellular space] + Myo-Inositol [extracellular space] ⇌ H+ [cytosol] + Myo-Inositol [cytosol] | several | - | - | -
LCTSabc: Lactose transport via ABC system (import) | ATP [cytosol] + H2O [cytosol] + Lactose [extracellular space] → ADP [cytosol] + H+ [cytosol] + Lactose [cytosol] + Phosphate [cytosol] | several | - | (WP_013837663.1 and WP_013837701.1 and WP_041294745.1) or (WP_013837978.1 and WP_013837979.1 and WP_013839544.1) | -
LEUt4rpp: L-leucine transport in via sodium symport | L-Leucine [periplasm] + Sodium [periplasm] ⇌ L-Leucine [cytosol] + Sodium [cytosol] | several | - | - | -
L_LACt3: L LACt3 | L-Lactate [cytosol] + H+ [extracellular space] → H+ [cytosol] + L-Lactate [extracellular space] | several | - | WP_013838368.1 | -
LMN2abc: Laminoribiose transport via ABC-transporter | ATP [cytosol] + H2O [cytosol] + Laminaribiose [extracellular space] → ADP [cytosol] + H+ [cytosol] + Phosphate [cytosol] + Laminaribiose [cytosol] | several | - | WP_013837608.1 and WP_013837610.1 and WP_013839073.1 | -
LYSt3r: L lysine transport out via proton antiport reversible | L-Lysine [cytosol] + H+ [extracellular space] → H+ [cytosol] + L-Lysine [extracellular space] | several | - | WP_013839176.1 | -
MALt10: Malate HNa lactate antiporter | L-Lactate [cytosol] + Sodium [cytosol] + 2 H+ [extracellular space] + L-Malate [extracellular space] → 2 H+ [cytosol] + L-Malate [cytosol] + L-Lactate [extracellular space] + Sodium [extracellular space] | several | - | WP_013837436.1 | -
MALTabc: Maltose transport via ABC system | ATP [cytosol] + H2O [cytosol] + Maltose [extracellular space] → ADP [cytosol] + H+ [cytosol] + Maltose [cytosol] + Phosphate [cytosol] | several | 3.6.3.19 | (WP_013837608.1 and WP_013837610.1 and WP_013839073.1) or (WP_013839524.1 and WP_013839526.1 and WP_013839887.1) | -
MALTTRabc: Maltotriose transport via ABC system | ATP [cytosol] + H2O [cytosol] + Maltotriose [extracellular space] → ADP [cytosol] + H+ [cytosol] + Maltotriose [cytosol] + Phosphate [cytosol] | several | 3.6.3 | WP_013837608.1 and WP_013837610.1 and WP_013839073.1 | -
MELIBabc: Melibiose transport via ABC system (import) | ATP [cytosol] + H2O [cytosol] + Melibiose [extracellular space] → ADP [cytosol] + H+ [cytosol] + Melibiose [cytosol] + Phosphate [cytosol] | several | - | WP_013837608.1 and WP_013837610.1 and WP_013839073.1 | -
METabc: L-methionine transport via ABC system | ATP [cytosol] + H2O [cytosol] + L-Methionine [extracellular space] → ADP [cytosol] + H+ [cytosol] + L-Methionine [cytosol] + Phosphate [cytosol] | several | - | WP_013839824.1 and WP_013839825.1 and WP_013839826.1 | -
MGt5: Magnesium transport in/out via permease (no H+) | Magnesium [extracellular space] → Magnesium [cytosol] | several | - | WP_013837991.1 or WP_013838278.1 | -
MNabc: Manganese transport via ABC system | ATP [cytosol] + H2O [cytosol] + Mn2+ [extracellular space] → ADP [cytosol] + H+ [cytosol] + Mn2+ [cytosol] + Phosphate [cytosol] | several | 3.6.3.35 | WP_013839088.1 and WP_081474909.1 | -
MNt2: Manganese transport in via proton symport | H+ [extracellular space] + Mn2+ [extracellular space] → H+ [cytosol] + Mn2+ [cytosol] | several | - | WP_013839842.1 or WP_049788452.1 | -
NAt3_2: Sodium proton antiporter (H:NA is 2) | Sodium [cytosol] + 2 H+ [extracellular space] → 2 H+ [cytosol] + Sodium [extracellular space] | several | - | WP_013838075.1 | -
NO2t2r: Nitrite transport in via proton symport, reversible | H+ [extracellular space] + Nitrite [extracellular space] ⇌ H+ [cytosol] + Nitrite [cytosol] | several | - | - | -
OAO5t3pp: O-antigen unit (O5) translocase | H+ [periplasm] + Undecaprenyl diphosphate galactose-rhamnose-mannose-abequose-acetyl [cytosol] → H+ [cytosol] + Undecaprenyl diphosphate galactose-rhamnose-mannose-abequose-acetyl [periplasm] | several | - | - | -
OAO5t3ex: O-antigen unit (O5) translocase | Undecaprenyl diphosphate galactose-rhamnose-mannose-abequose-acetyl [periplasm] → Undecaprenyl diphosphate galactose-rhamnose-mannose-abequose-acetyl [extracellular space] | several | - | - | -
PIabc: Phosphate transport via ABC system | ATP [cytosol] + H2O [cytosol] + Phosphate [extracellular space] → ADP [cytosol] + H+ [cytosol] + 2 Phosphate [cytosol] | several | 3.6.3.27 | WP_013839725.1 | -
PIt7: Phosphate transport in/out via three Na+ symporter | 3 Sodium [extracellular space] + Phosphate [extracellular space] → 3 Sodium [cytosol] + Phosphate [cytosol] | several | - | WP_013837986.1 | -
PROabc: L-proline transport via ABC system | ATP [cytosol] + H2O [cytosol] + L-Proline [extracellular space] → ADP [cytosol] + H+ [cytosol] + Phosphate [cytosol] + L-Proline [cytosol] | several | - | WP_013839477.1 and WP_013839478.1 and WP_013839479.1 | -
SERabcpp: L-serine transport via ABC system (periplasm) | ATP [cytosol] + H2O [cytosol] + L-Serine [periplasm] → ADP [cytosol] + H+ [cytosol] + Phosphate [cytosol] + L-Serine [cytosol] | several | - | WP_013837343.1 and WP_013837345.1 and WP_013837346.1 and WP_013837347.1 and WP_013837348.1 | -
SKMt2 | H+ [extracellular space] + Shikimate [extracellular space] ⇌ H+ [cytosol] + Shikimate [cytosol] | several | - | WP_013839228.1 | -
SO4t2: Sulfate transport in via proton symport | H+ [extracellular space] + Sulfate [extracellular space] → H+ [cytosol] + Sulfate [cytosol] | several | - | WP_013838462.1 or WP_013840041.1 | -
SUCCt2b: Succinate efflux via proton symport | H+ [cytosol] + Succinate [cytosol] → H+ [extracellular space] + Succinate [extracellular space] | several | - | - | -
TTDCAt2: Tetradecanoate transport via proton symport | H+ [extracellular space] + Tetradecanoate (n-C14:0) [extracellular space] → H+ [cytosol] + Tetradecanoate (n-C14:0) [cytosol] | several | - | - | -
URAt2: Uracil transport in via proton symport | H+ [extracellular space] + Uracil [extracellular space] → H+ [cytosol] + Uracil [cytosol] | several | - | WP_013839833.1 | -
XYL3abc: Xylotriose ABC transport | ATP [cytosol] + H2O [cytosol] + Xylotriose [extracellular space] → ADP [cytosol] + H+ [cytosol] + Phosphate [cytosol] + Xylotriose [cytosol] | several | - | - | -
XYLabc: D-xylose transport via ABC system | ATP [cytosol] + H2O [cytosol] + D-Xylose [extracellular space] → ADP [cytosol] + H+ [cytosol] + Phosphate [cytosol] + D-Xylose [cytosol] | several | - | WP_013837954.1 and WP_013837955.1 and WP_013837956.1 | -
XYLANabc: Oligo-xylan ABC transport | ATP [cytosol] + H2O [cytosol] + Xylan (4 backbone units, 1 glcur side chain) [extracellular space] → ADP [cytosol] + H+ [cytosol] + Phosphate [cytosol] + Xylan (4 backbone units, 1 glcur side chain) [cytosol] | several | - | - | -
XYLBabc: Xylobiose ABC transport | ATP [cytosol] + H2O [cytosol] + Xylobiose [extracellular space] → ADP [cytosol] + H+ [cytosol] + Phosphate [cytosol] + Xylobiose [cytosol] | several | - | - | -
Cuabc: Copper transport via ABC system | ATP [cytosol] + H2O [cytosol] + Cu2+ [extracellular space] → ADP [cytosol] + Cu2+ [cytosol] + H+ [cytosol] + Phosphate [cytosol] | several | 3.6.3.4 | WP_013839948.1 | -
Cut1: Copper export via ATPase | ATP [cytosol] + Cu2+ [cytosol] + H2O [cytosol] → ADP [cytosol] + H+ [cytosol] + Phosphate [cytosol] + Cu2+ [extracellular space] | several | 3.6.3.4 | WP_013839948.1 or WP_013840037.1 | -
ZN2t4: Zinc transport out via antiport | Zinc [cytosol] + H+ [extracellular space] + Potassium [extracellular space] → H+ [cytosol] + Potassium [cytosol] + Zinc [extracellular space] | several | - | WP_013840033.1 | -
ZNabc: Zinc transport via ABC system | ATP [cytosol] + H2O [cytosol] + Zinc [extracellular space] → ADP [cytosol] + H+ [cytosol] + Phosphate [cytosol] + Zinc [cytosol] | several | 3.6.3.5 | WP_013839088.1 and WP_081474909.1 | -

Genes: WP_013838543.1, WP_013838856.1, WP_013837418.1, WP_013838278.1, WP_013839948.1, WP_013840037.1, WP_013838027.1, WP_041294840.1, WP_013839187.1, WP_013838880.1, WP_013839019.1, WP_013837608.1, WP_013837610.1, WP_013839073.1, WP_013840072.1, WP_081474913.1, WP_013837905.1, WP_013837390.1, WP_013837391.1, WP_013837392.1, WP_013838020.1, WP_013838409.1, WP_041294979.1, WP_013838021.1, WP_013838412.1, WP_013839477.1, WP_013839478.1, WP_013839479.1, WP_013838107.1, WP_013839190.1, WP_013837448.1, WP_013837449.1, WP_013837450.1, WP_013839714.1, WP_013837724.1, WP_013837243.1, WP_013837663.1, WP_013837701.1, WP_041294745.1, WP_013837978.1, WP_013837979.1, WP_013839544.1, WP_013838368.1, WP_013839176.1, WP_013837436.1, WP_013839524.1, WP_013839526.1, WP_013839887.1, WP_013839824.1, WP_013839825.1, WP_013839826.1, WP_013837991.1, WP_013839088.1, WP_081474909.1, WP_013839842.1, WP_049788452.1, WP_013838075.1, WP_013839725.1, WP_013837986.1, WP_013837343.1, WP_013837345.1, WP_013837346.1, WP_013837347.1, WP_013837348.1, WP_013839228.1, WP_013838462.1, WP_013840041.1, WP_013839833.1, WP_013837954.1, WP_013837955.1, WP_013837956.1, WP_013840033.1